Fatty acid biosynthesis in Companilactobacillus farciminis
Subsystem of Lactobacillus farciminis strain CNCM-I-3699-S (Tjmoutinho/Lactobacillus), a genome-scale metabolic model of Companilactobacillus farciminis. It holds 3 reactions and 4 genes.
The model file names no subsystems; reactions are grouped by the subsystem or pathway that their identifiers have in BiGG, VMH, KEGG or MetaCyc, so a group may be only a fragment of its pathway.

1. [Acyl-carrier-protein] acetyltransferase
   CoA + H+ + hexadecanoyl-acp <=> Palmitoyl-CoA + ACP  (cytosol)
   Genes: 1612_._27_._peg_._1526

2. Malonyl-CoA:[acyl-carrier-protein] S-malonyltransferase, EC 2.3.1.39, 2.3.1.85, 2.3.1.86
   H+ + Malonyl-CoA + ACP <=> CoA + Malonyl-acyl-carrierprotein-  (cytosol)
   Genes: 1612_._27_._peg_._1526

3. Palmitate:CoA ligase (AMP-forming), EC 6.2.1.3
   ATP + CoA + Palmitate => PPi + AMP + H+ + Palmitoyl-CoA  (cytosol)
   Genes: 1612_._27_._peg_._1061 or 1612_._27_._peg_._1067 or 1612_._27_._peg_._1150